AGORA2 Escherichia coli P0299483 2: Arginine and proline metabolism
Organism: Escherichia coli P0299483 2
35 reactions and 30 genes.

reaction | equation | compartment | EC | gene rule | PMID
5-deoxyadenosine nuclosidase | 5-Deoxyadenosine + H2O → 5-deoxyribose + Adenine | cytosol | - | - | -
Trans-aconitate methyltransferase | trans-Aconitate + S-Adenosyl-L-methionine → E-3-carboxy-2-pentenedioate 6-methyl ester + S-Adenosyl-L-homocysteine | cytosol | 2.1.1.144 | ECP02994832_RS13950 | -
acetylornithine transaminase | N(2)-acetyl-L-ornithine + 2-Oxoglutarate ⇌ 2-acetamido-5-oxopentanoate + L-glutamate | cytosol | 2.6.1.11 | 1125649.3.4671_7.peg | -
glutamate 5-kinase | ATP + L-glutamate → ADP + L-Glutamate 5-phosphate | cytosol | 2.7.2.11 | 1125649.3.722.peg | -
Glutamate-5-semialdehyde dehydrogenase, reversible | L-Glutamate 5-phosphate + H+ + NADPH ⇌ L-Glutamate 5-semialdehyde + NADP+ + phosphate | cytosol | 1.2.1.41 | 1125649.3.723.peg | -
ornithine transacetylase | N(2)-acetyl-L-ornithine + L-glutamate ⇌ N-acetyl-L-glutamate(2-) + Ornithine | cytosol | 2.3.1.35 | 1125649.3.4670_17.peg | -
acetylglutamate kinase | N-acetyl-L-glutamate(2-) + ATP → N-acetyl-L-gamma-glutamyl phosphate(3-) + ADP | cytosol | 2.7.2.8 | ECP02994832_RS01435 | -
Adenosylmethionine Decarboxylase | S-Adenosyl-L-methionine + H+ → S-Adenosylmethioninamine + CO2 | cytosol | 4.1.1.50 | ECP02994832_RS20885 | -
allophanate hydrolase | Allophanate + H2O + 3 H+ → 2 CO2 + 2 Ammonium | cytosol | 3.5.1.54 | ECP02994832_RS17990 and ECP02994832_RS17985 | -
amidase | 4-Guanidinobutanamide + H2O → 4-Guanidinobutanoate + Ammonium | cytosol | 3.5.1.4 | ECP02994832_RS20130 | -
amidase | H2O + 2-Phenylacetamide → Ammonium + phenylacetate | cytosol | 3.5.1.4 | ECP02994832_RS20130 | -
amidase | Acetamide + H2O → Acetate + Ammonium | cytosol | 3.5.1.4 | ECP02994832_RS20130 | -
amidase | Acrylamide + H2O → acrylate + Ammonium | cytosol | 3.5.1.4 | ECP02994832_RS20130 | -
arginine decarboxylase | L-arginine + H+ → agmatinium(2+) + CO2 | cytosol | 4.1.1.19 | ECP02994832_RS00715 or ECP02994832_RS06290 or ECP02994832_RS07780 | -
agmatinase | agmatinium(2+) + H2O → Putrescine + Urea | cytosol | 3.5.3.11 | ECP02994832_RS06300 | -
Putrescine Transaminase | 2-Oxoglutarate + Putrescine → 4-Aminobutanal + L-glutamate | cytosol | 2.6.1.29 | ECP02994832_RS05565 | -
Arginine succinyltransferase | L-arginine + Succinyl-CoA → CoA + H+ + N2-Succinyl-L-arginine | cytosol | 2.3.1.109 | ECP02994832_RS12975 | -
Succinylarginine dihydrolase | 2 H2O + 2 H+ + N2-Succinyl-L-arginine → CO2 + 2 Ammonium + N2-Succinyl-L-ornithine | cytosol | 2.6.1.69 | ECP02994832_RS12985 | -
Succinylornithine transaminase | 2-Oxoglutarate + N2-Succinyl-L-ornithine → L-glutamate + N2-Succinyl-L-glutamate 5-semialdehyde | cytosol | 2.6.1.81 | ECP02994832_RS12970 | -
Succinylglutamic semialdehyde dehydrogenase | H2O + NAD+ + N2-Succinyl-L-glutamate 5-semialdehyde → 2 H+ + NADH + N2-Succinyl-L-glutamate | cytosol | 1.2.1.71 | ECP02994832_RS12980 | -
Succinylglutamate desuccinylase | H2O + N2-Succinyl-L-glutamate → L-glutamate + Succinate | cytosol | 3.5.1.96 | ECP02994832_RS12990 | -
Carbamate kinase | ATP + CO2 + Ammonium → ADP + Carbamoyl phosphate + 2 H+ | cytosol | - | ECP02994832_RS19820 or ECP02994832_RS18790 | -
L-Erythro-4-Hydroxyglutamate:2-Oxoglutarate Aminotransferase | 2-Oxoglutarate + erythro-4-hydroxy-L-glutamate(1-) → 4-hydroxy-2-oxoglutarate(2-) + L-glutamate | cytosol | 2.6.1.1 | ECP02994832_RS16610 | -
2-dehydro-3-deoxy-phosphogluconate aldolase | 4-hydroxy-2-oxoglutarate(2-) ⇌ glyoxylate + Pyruvate | cytosol | 4.1.2.14 | ECP02994832_RS12340 and ECP02994832_RS12340 | -
gamma-glutamyl-gamma aminobutyric acid dehydrogenase | gamma-glutamyl-gamma-butyraldehyde + H2O + NADP+ ⇌ gamma-glutamyl-gamma aminobutyric acid + 2 H+ + NADPH | cytosol | 1.2.1.- | ECP02994832_RS14840 | -
Gamma-glutamyl-gamma aminobutyric acid dehydrogenase, NAD | gamma-glutamyl-gamma-butyraldehyde + H2O + NAD+ ⇌ gamma-glutamyl-gamma aminobutyric acid + 2 H+ + NADH | cytosol | 1.2.1.- | ECP02994832_RS14840 | -
methylthioadenosine nucleosidase | 5-Methylthioadenosine + H2O → 5-Methylthio-D-ribose + Adenine | cytosol | 3.2.2.16 | ECP02994832_RS20625 and ECP02994832_RS20625 | -
L-ProlineNADP+ 5-oxidoreductase | NADP+ + L-proline ⇌ 1-Pyrroline-5-carboxylate + 2 H+ + NADPH | cytosol | 1.5.1.2 | ECP02994832_RS19470 | -
L-ProlineNAD+ 5-Oxidoreductase | NAD+ + L-proline → 1-Pyrroline-5-carboxylate + 2 H+ + NADH | cytosol | 1.5.1.2, 1.5.99.8 | ECP02994832_RS19470 | -
Proline Dehydrogenase | FAD + L-proline → 1-Pyrroline-5-carboxylate + FADH2 + H+ | cytosol | 1.5.-.-, 1.5.99.8 | ECP02994832_RS16190 | -
Proline dehydrogenase (trans-4-Hydroxy-L-proline) | trans-4-hydroxy-L-proline + FAD ⇌ L-1-Pyrroline-3-hydroxy-5-carboxylate + FADH2 + H+ | cytosol | 1.5.99.8 | ECP02994832_RS16190 | -
Glutathionylspermidine amidase | Glutathionylspermidine + H2O → Reduced glutathione + Spermidine | cytosol | 3.5.1.78 | ECP02994832_RS05965 | -
Glutathionylspermidine synthetase | ATP + Reduced glutathione + Spermidine → ADP + Glutathionylspermidine + H+ + phosphate | cytosol | 6.3.1.8 | ECP02994832_RS05965 | -
Spermidine acetyltransferase | Acetyl-CoA + Spermidine → N(1)-acetylspermidinium(2+) + CoA + H+ | cytosol | 2.3.1.57 | ECP02994832_RS13780 | -
Spermidine acetyltransferase (N8) | Acetyl-CoA + Spermidine → CoA + H+ + N(8)-acetylspermidinium(2+) | cytosol | 2.3.1.57, 2.6.1.29 | ECP02994832_RS13780 | -